Cardiolipin Biosynthesis CL(i-13:0/a-15:0/i-13:0/18:2(9Z,11Z))[rac] (SMP0364476)

Organism: Homo sapiens
Category: Metabolite Pathway / Metabolic

Summary:
Cardiolipin (CL) is an important component of the inner mitochondrial membrane where it constitutes about 20% of the total lipid composition. It is essential for the optimal function of numerous enzymes that are involved in mitochondrial energy metabolism (Wikipedia). Cardiolipin biosynthesis occurs mainly in the mitochondria, but there also exists an alternative synthesis route for CDP-diacylglycerol that takes place in the endoplasmic reticulum. This second route may supplement this pathway. All membrane-localized enzymes are coloured dark green in the image. First, dihydroxyacetone phosphate (or glycerone phosphate) from glycolysis is used by the cytosolic enzyme glycerol-3-phosphate dehydrogenase [NAD(+)] to synthesize sn-glycerol 3-phosphate. Second, the mitochondrial outer membrane enzyme glycerol-3-phosphate acyltransferase esterifies an acyl-group to the sn-1 position of sn-glycerol 3-phosphate to form 1-acyl-sn-glycerol 3-phosphate (lysophosphatidic acid or LPA). Third, the enzyme 1-acyl-sn-glycerol-3-phosphate acyltransferase converts LPA into phosphatidic acid (PA or 1,2-diacyl-sn-glycerol 3-phosphate) by esterifying an acyl-group to the sn-2 position of the glycerol backbone. PA is then transferred to the inner mitochondrial membrane to continue cardiolipin synthesis. Fourth, magnesium-dependent phosphatidate cytidylyltransferase catalyzes the conversion of PA into CDP-diacylglycerol. Fifth, CDP-diacylglycerol--glycerol-3-phosphate 3-phosphatidyltransferase synthesizes phosphatidylglycerophosphate (PGP). Sixth, phosphatidylglycerophosphatase and protein-tyrosine phosphatase dephosphorylates PGP to form phosphatidylglycerol (PG). Last, cardiolipin synthase catalyzes the synthesis of cardiolipin by transferring a phosphatidyl group from a second CDP-diacylglycerol to PG. It requires a divalent metal cation cofactor.

Proteins:
Glycerol-3-phosphate dehydrogenase [NAD(+)], cytoplasmic (GPD1, P21695); 1-Acyl-sn-glycerol-3-phosphate acyltransferase epsilon (AGPAT5, Q9NUQ2); Phosphatidate cytidylyltransferase 2 (CDS2, O95674); CDP-diacylglycerol--glycerol-3-phosphate 3-phosphatidyltransferase, mitochondrial (PGS1, Q32NB8); Phosphatidylglycerophosphatase and protein-tyrosine phosphatase 1 (PTPMT1, Q8WUK0); Cardiolipin synthase (CRLS1, Q9UJA2); Glycerol-3-phosphate acyltransferase

Genes in the diagram:
GPAM

Metabolites:
Anteisopentadecanoyl-CoA; CDP-DG(i-13:0/18:2(9Z,11Z)); CDP-DG(i-13:0/a-15:0); Coenzyme A; Cytidine monophosphate; Cytidine triphosphate; Dihydroxyacetone phosphate; Glycerol 3-phosphate; Hydrogen Ion; Isotridecanoyl-CoA; LysoPA(i-13:0/0:0); NAD; NADH; PA(i-13:0/a-15:0); PG(16:0/16:0); PGP(i-13:0/a-15:0); Phosphate; Pyrophosphate; Water

Reactions among these elements:
1. Dihydroxyacetone phosphate + NADH => Glycerol 3-phosphate + NAD; catalyst: Glycerol-3-phosphate dehydrogenase [NAD(+)], cytoplasmic (GPD1)
2. Isotridecanoyl-CoA + Glycerol 3-phosphate => Coenzyme A + LysoPA(i-13:0/0:0); catalyst: Glycerol-3-phosphate acyltransferase (GPAM)
3. LysoPA(i-13:0/0:0) + Anteisopentadecanoyl-CoA => PA(i-13:0/a-15:0) + Coenzyme A; catalyst: 1-Acyl-sn-glycerol-3-phosphate acyltransferase epsilon (AGPAT5)
4. Cytidine triphosphate + PA(i-13:0/a-15:0) => Pyrophosphate + CDP-DG(i-13:0/a-15:0); catalyst: Phosphatidate cytidylyltransferase 2 (CDS2)
5. CDP-DG(i-13:0/a-15:0) + Glycerol 3-phosphate => PGP(i-13:0/a-15:0) + Cytidine monophosphate; catalyst: CDP-diacylglycerol--glycerol-3-phosphate 3-phosphatidyltransferase, mitochondrial (PGS1)

References:
PMID 16678169, PMID 21173190, PMID 22409430, PMID 16460752, PMID 24549054, PMID 7772607, PMID 14702039, PMID 17974005